iEco1712_pan (laurashub/BMI206IndividualProject), a genome-scale metabolic model of an organism or community that the file does not name: subsystems with one or two reactions

Transport Inner Membrane
- D-arabitol [periplasm] ⇌ D-arabitol [cytosol]. D-arabitol membrane transporter, encoded by BCI943.
- Phosphate [cytosol] + Sucrose [extracellular] → Sucrose 6-phosphate [cytosol]. sucrose transport system not PEP, encoded by ABH632f and ABH6330 and ABH6331 and ABH6341.

Glycine Betaine Biosynthesis
- Choline + NAD+ + NADP+ ⇌ Betaine aldehyde + NADH + NADPH in the cytosol. Choline dehydrogenase, encoded by ABE42e.

Alternative Carbon Metabolism
- glycocholic acid + H2O ⇌ cholic acid + Glycine in the cytosol. choloylglycine hydrolase, encoded by AFS13d0.

Carnitine Degradation
- crotonobetainyl-CoA + H+ ⇌ gamma-butyrobetainyl-CoA in the cytosol. crotonobetaine reducatase, encoded by ABE8b.

Glutamate metabolism
- ATP + L-Glutamate + Ammonium → ADP + L-Glutamine + H+ + Phosphate in the cytosol. glutamine synthetase (EC 6.3.1.2), encoded by (ABE3160) or (ABE110d).
- 2-Oxoglutarate + L-Glutamine + H+ + NADPH → 2 L-Glutamate + NADP+ in the cytosol. glutamate synthase (NADPH) (EC 1.4.1.13), encoded by ABE2931 and ABE2933.

Purine and pyrimidine metabolism
- alpha-D-Ribose 5-phosphate + Uracil → H2O + Unnamed12 in the cytosol. pseudouridylate synthase, encoded by ABE2154 and ABEe5b.
- Uracil → 2-methyl-3-hydroxypropionic acid + 2 CO2 + 2 Ammonium in the cytosol. new pyrimidine degradation pathway, encoded by ABEd49 and ABEd4b and ABEd4f and ABEd52 and ABEd54 and ABEd56 and ABEd58.

Menaquinone Biosynthesis
- 2-Oxoglutarate + 2 H+ + Isochorismate → CO2 + 2-succinyl-5-enolpyruvyl-6-hydroxy-3-cyclohexene-1-carboxylate in the cytosol. 2-succinyl-5-enolpyruvyl-6-hydroxy-3-cyclohexene-1-carboxylate synthase, encoded by ABE1d3a.

Oxidative phosphorylation
- Hydrogen peroxide + Reduced thioredoxin → 2 H2O + Oxidized thioredoxin in the cytosol. thiol peroxidase, encoded by ABE115a.

tRNA charging
- ATP + tRNA(Tyr) + L-Tyrosine → AMP + Diphosphate + L-Tyrosyl-tRNA(Tyr) in the cytosol. tyrosyl-tRNA synthetase (EC 6.1.1.1), encoded by ABE1565.
- ATP + tRNA(Val) + L-Valine → AMP + Diphosphate + L-Valyl-tRNA(Val) in the cytosol. Valyl-tRNA synthetase (EC 6.1.1.9), encoded by ABE367a.

Urea Degradation
- H2O + Urea → CO2 + 2 Ammonium in the cytosol. urease, encoded by (ABH6090 and ABH6091 and ABH6182 and ABH6186 and ABH6187 and ABH6188) or (ABH618a and ABH618b and ABH619b and ABH61a2 and ABH61a3 and ABH61a4).